A KEGG organism pathway
Organism: Streptomyces avermitilis (Prokaryotes > Bacteria > Actinomycetota > Streptomyces) (part 7 of 9)
Derived from the reference map by orthology, which does not show that the pathway is active here.

Further reactions:
- 2-Methylpropanoyl-CoA <=> 2-Methylprop-2-enoyl-CoA. 2-Methylpropanoyl-CoA + Acceptor <=> 2-Methylprop-2-enoyl-CoA + Reduced acceptor (R02661, EC 1.3.8.5, 1.3.8.7). Catalysed by acyl-CoA dehydrogenase: fadE15, fadE10, fadE17; short-chain 2-methylacyl-CoA dehydrogenase: fadE4 (SAVERM_5275).
- 2-Methylprop-2-enoyl-CoA <=> (S)-3-Hydroxyisobutyryl-CoA. 2-Methylprop-2-enoyl-CoA + H2O <=> (S)-3-Hydroxyisobutyryl-CoA (R04224, EC 4.2.1.17). Catalysed by enoyl-CoA hydratase: echA4, echA8, echA12, echA13, echA3, echA15; 3-hydroxyacyl-CoA dehydrogenase / enoyl-CoA hydratase / 3-hydroxybutyryl-CoA epimerase: fadB1.
- (S)-3-Hydroxyisobutyrate <=> (S)-Methylmalonate semialdehyde. (S)-3-Hydroxyisobutyrate + NAD+ <=> (S)-Methylmalonate semialdehyde + NADH + H+ (R05066, EC 1.1.1.31). Catalysed by 3-hydroxyisobutyrate dehydrogenase: SAVERM_1542.
- (S)-Methylmalonate semialdehyde <=> Propanoyl-CoA. (S)-Methylmalonate semialdehyde + CoA + NAD+ <=> Propanoyl-CoA + CO2 + NADH + H+ (R00935, EC 1.2.1.27). Catalysed by malonate-semialdehyde dehydrogenase (acetylating) / methylmalonate-semialdehyde dehydrogenase: iolA.
- (S)-Methylmalonate semialdehyde <=> Methylmalonate. (S)-Methylmalonate semialdehyde + NAD+ + H2O <=> Methylmalonate + NADH + H+ (R03869, EC 1.2.1.3). Catalysed by aldehyde dehydrogenase (NAD+): aldH, SAVERM_2579, SAVERM_3347, SAVERM_4650, SAVERM_5852, SAVERM_6595.
- (S)-Methylmalonate semialdehyde <=> L-3-Aminoisobutanoate. L-3-Aminoisobutanoate + 2-Oxoglutarate <=> (S)-Methylmalonate semialdehyde + L-Glutamate (R04188, EC 2.6.1.22). Catalysed by 4-aminobutyrate aminotransferase / (S)-3-amino-2-methylpropionate transaminase / 5-aminovalerate transaminase: gabT.
- 2-Methylpropanoyl-CoA <=> [Dihydrolipoyllysine-residue (2-methylpropanoyl)transferase] S-(2-methylpropanoyl)dihydrolipoyllysine. 2-Methylpropanoyl-CoA + Enzyme N6-(dihydrolipoyl)lysine <=> CoA + [Dihydrolipoyllysine-residue (2-methylpropanoyl)transferase] S-(2-methylpropanoyl)dihydrolipoyllysine (R02662, EC 2.3.1.168). Catalysed by 2-oxoisovalerate dehydrogenase E2 component (dihydrolipoyl transacylase): bkdC, bkdH.
- Phenylpyruvate <=> 2-Hydroxyphenylacetate. Phenylpyruvate + Oxygen <=> 2-Hydroxyphenylacetate + CO2 (R01372, EC 1.13.11.27). Catalysed by 4-hydroxyphenylpyruvate dioxygenase: hpd.
- 2-Phenylacetamide <=> Phenylacetic acid. 2-Phenylacetamide + H2O <=> Phenylacetic acid + Ammonia (R02540, EC 3.5.1.4). Catalysed by amidase: amdA1 (SAVERM_7269), amdA2 (SAVERM_7345).
- Maleylpyruvate <=> 3-Fumarylpyruvate (R03868, EC 5.2.1.4). Catalysed by maleylpyruvate isomerase: SAVERM_6285.
- L-Tyrosine + 3,4-Dihydroxy-L-phenylalanine <=> Dopaquinone. 3,4-Dihydroxy-L-phenylalanine + L-Tyrosine + Oxygen <=> Dopaquinone + 3,4-Dihydroxy-L-phenylalanine + H2O (R02078, EC 1.14.18.1). Catalysed by tyrosinase: melC2, melC2-2.
- Mandelonitrile <=> Prunasin. Prunasin + H2O <=> Mandelonitrile + D-Glucose (R02558, EC 3.2.1.21). Catalysed by beta-glucosidase: SAVERM_2578, SAVERM_2708; beta-glucosidase: bglC1 (SAVERM_1801), bglC2 (SAVERM_5253), bglC3 (SAVERM_5598).
- Prunasin <=> Amygdalin. Prunasin + D-Glucose <=> Amygdalin + H2O (R02985, EC 3.2.1.21). Catalysed by beta-glucosidase: SAVERM_2578, SAVERM_2708; beta-glucosidase: bglC1, bglC2, bglC3.
- Isoquercitrin <=> Rutin. Rutin + H2O <=> Isoquercitrin + beta-L-Rhamnose (R13063, EC 3.2.1.40). Catalysed by alpha-L-rhamnosidase: SAVERM_828.
- Quercetin <=> Isoquercitrin. Isoquercitrin + H2O <=> Quercetin + beta-D-Glucose (R13065, EC 3.2.1.21). Catalysed by beta-glucosidase: SAVERM_2578, SAVERM_2708; beta-glucosidase: bglC1, bglC2, bglC3.
- Itaconate <=> Itaconyl-CoA. ATP + Itaconate + CoA <=> ADP + Orthophosphate + Itaconyl-CoA (R02404, EC 6.2.1.5). Catalysed by succinyl-CoA synthetase alpha subunit: sucD1, sucD2; succinyl-CoA synthetase beta subunit: sucC1, sucC2.
- 2-Deoxy-5-keto-D-gluconic acid 6-phosphate <=> 2-Deoxy-5-keto-D-gluconic acid. 2-Deoxy-5-keto-D-gluconic acid + ATP <=> 2-Deoxy-5-keto-D-gluconic acid 6-phosphate + ADP (R05661, EC 2.7.1.92). Catalysed by 5-dehydro-2-deoxygluconokinase: iolC1 (SAVERM_5338), iolC2 (SAVERM_7150).
- D-Fructose 6-phosphate <=> D-Fructose 1,6-bisphosphate. Diphosphate + D-Fructose 6-phosphate <=> Orthophosphate + D-Fructose 1,6-bisphosphate (R00764, EC 2.7.1.90). Catalysed by ATP-dependent phosphofructokinase / diphosphate-dependent phosphofructokinase: pfkA1, pfkA2, pfkA3.
- GTP <=> Guanosine 3'-diphosphate 5'-triphosphate. ATP + GTP <=> AMP + Guanosine 3'-diphosphate 5'-triphosphate (R00429, EC 2.7.6.5). Catalysed by GTP diphosphokinase / guanosine-3',5'-bis(diphosphate) 3'-diphosphatase: rshA (SAVERM_2472), relA (SAVERM_6840).
- Guanosine 3'-diphosphate 5'-triphosphate <=> Guanosine 3',5'-bis(diphosphate). Guanosine 3'-diphosphate 5'-triphosphate + H2O <=> Guanosine 3',5'-bis(diphosphate) + Orthophosphate (R03409, EC 3.6.1.11, 3.6.1.40). Catalysed by exopolyphosphatase / guanosine-5'-triphosphate,3'-diphosphate pyrophosphatase: ppx1 (SAVERM_3530), ppx2 (SAVERM_4713).
- Guanosine 3',5'-bis(diphosphate) <=> GDP. Guanosine 3',5'-bis(diphosphate) + H2O <=> GDP + Diphosphate (R00336, EC 3.1.7.2). Catalysed by GTP diphosphokinase / guanosine-3',5'-bis(diphosphate) 3'-diphosphatase: rshA, relA.
- GDP <=> GTP. GTP + Pyruvate <=> GDP + Phosphoenolpyruvate (R00430, EC 2.7.1.40). Catalysed by pyruvate kinase: pykA1, pykA2.
- GTP <=> 3',5'-Cyclic GMP. GTP <=> 3',5'-Cyclic GMP + Diphosphate (R00434, EC 4.6.1.1). Catalysed by adenylate cyclase: cyaA (SAVERM_3329).
- Guanine <=> GMP. GMP + Diphosphate <=> Guanine + 5-Phospho-alpha-D-ribose 1-diphosphate (R01229, EC 2.4.2.8). Catalysed by hypoxanthine phosphoribosyltransferase: hprT (SAVERM_4665).
- Xanthine <=> Xanthosine 5'-phosphate. Xanthosine 5'-phosphate + Diphosphate <=> Xanthine + 5-Phospho-alpha-D-ribose 1-diphosphate (R02142, EC 2.4.2.8). Catalysed by hypoxanthine phosphoribosyltransferase: hprT.
- Xanthosine 5'-phosphate <=> Xanthosine. Xanthosine 5'-phosphate + H2O <=> Xanthosine + Orthophosphate (R02719, EC 3.1.3.5). Catalysed by 5'-nucleotidase: ushA; 5'-nucleotidase: nagD.
- Xanthosine <=> Xanthine. Xanthosine + Orthophosphate <=> Xanthine + alpha-D-Ribose 1-phosphate (R02297, EC 2.4.2.1). Catalysed by purine-nucleoside phosphorylase: deoD.
- dGTP <=> dGMP. dGTP + H2O <=> dGMP + Diphosphate (R01855, EC 3.6.1.-). Catalysed by XTP/dITP diphosphohydrolase: SAVERM_5172.
- dGTP <=> Deoxyguanosine. dGTP + H2O <=> Deoxyguanosine + Triphosphate (R01856, EC 3.1.5.1). Catalysed by dGTPase: dgt (SAVERM_5674).
- Deoxyguanosine <=> dGMP. dGMP + H2O <=> Deoxyguanosine + Orthophosphate (R01968, EC 3.1.3.5). Catalysed by 5'-nucleotidase: ushA; 5'-nucleotidase: nagD.
- Deoxyguanosine <=> Guanine. Deoxyguanosine + Orthophosphate <=> Guanine + 2-Deoxy-D-ribose 1-phosphate (R01969, EC 2.4.2.1). Catalysed by purine-nucleoside phosphorylase: deoD.
- Tetrahydrofolate <=> 10-Formyltetrahydrofolate. 10-Formyltetrahydrofolate + H2O <=> Formate + Tetrahydrofolate (R00944, EC 3.5.1.10). Catalysed by formyltetrahydrofolate deformylase: purU (SAVERM_3846).
- Folinic acid <=> 5,10-Methenyltetrahydrofolate. ATP + Folinic acid + H+ <=> ADP + Orthophosphate + 5,10-Methenyltetrahydrofolate (R02301, EC 6.3.3.2). Catalysed by 5-formyltetrahydrofolate cyclo-ligase: SAVERM_3674.
- Tetrahydrofolate <=> 10-Formyltetrahydrofolate. L-Methionyl-tRNA + 10-Formyltetrahydrofolate <=> Tetrahydrofolate + N-Formylmethionyl-tRNA (R03940, EC 2.1.2.9). Catalysed by methionyl-tRNA formyltransferase: fmt (SAVERM_6877).
- Tetrahydrofolate <=> 5,10-Methenyltetrahydrofolate. 5'-Phosphoribosylglycinamide + 5,10-Methenyltetrahydrofolate + H2O <=> 5'-Phosphoribosyl-N-formylglycinamide + Tetrahydrofolate (R04326, EC 2.1.2.2). Catalysed by phosphoribosylglycinamide formyltransferase 1: purN.
- Thiosulfate <=> Sulfite. Thiosulfate + Cyanide ion <=> Sulfite + Thiocyanate (R01931, EC 2.8.1.1). Catalysed by thiosulfate/3-mercaptopyruvate sulfurtransferase: sseC, sseB, sseA.
- Adenylyl sulfate <=> P1,P4-Bis(5'-adenosyl)tetraphosphate. Adenylyl sulfate + ATP <=> Sulfate + P1,P4-Bis(5'-adenosyl)tetraphosphate (R01618, EC 2.7.7.53). Catalysed by ATP adenylyltransferase: hit (SAVERM_6823).
- AMP <=> Adenosine. ATP + Adenosine <=> ADP + AMP (R00185, EC 2.7.1.20). Catalysed by adenosine kinase: SAVERM_6045.
- Adenosine <=> Adenine. Adenosine + Orthophosphate <=> Adenine + alpha-D-Ribose 1-phosphate (R01561, EC 2.4.2.1). Catalysed by purine-nucleoside phosphorylase: deoD; purine-nucleoside/S-methyl-5'-thioadenosine phosphorylase / adenosine deaminase: SAVERM_6125.
- AMP <=> Adenine. AMP + Diphosphate <=> Adenine + 5-Phospho-alpha-D-ribose 1-diphosphate (R00190, EC 2.4.2.7). Catalysed by adenine phosphoribosyltransferase: apt (SAVERM_6839).
- P1,P4-Bis(5'-adenosyl)tetraphosphate <=> ADP. ADP + ATP <=> Orthophosphate + P1,P4-Bis(5'-adenosyl)tetraphosphate (R00126, EC 2.7.7.53). Catalysed by ATP adenylyltransferase: hit.
- ATP <=> 3',5'-Cyclic AMP. ATP <=> 3',5'-Cyclic AMP + Diphosphate (R00089, EC 4.6.1.1). Catalysed by adenylate cyclase: cyaA.
- 3',5'-Cyclic AMP <=> AMP. 3',5'-Cyclic AMP + H2O <=> AMP (R00191, EC 3.1.4.53). Catalysed by 3',5'-cyclic-AMP phosphodiesterase: cpdA (SAVERM_1247).
- dATP <=> dADP. dATP + Pyruvate <=> dADP + Phosphoenolpyruvate (R01138, EC 2.7.1.40). Catalysed by pyruvate kinase: pykA1, pykA2.
- dADP <=> dAMP. ATP + dAMP <=> ADP + dADP (R01547, EC 2.7.4.3). Catalysed by adenylate kinase: adk.
- dAMP <=> Deoxyadenosine. dAMP + H2O <=> Deoxyadenosine + Orthophosphate (R02088, EC 3.1.3.5). Catalysed by 5'-nucleotidase: ushA; 5'-nucleotidase: nagD.
- Deoxyadenosine <=> Deoxyinosine. Deoxyadenosine + H2O <=> Deoxyinosine + Ammonia (R02556, EC 3.5.4.4). Catalysed by adenosine deaminase: add1, add3, add4.
- Deoxyadenosine <=> Adenine. Deoxyadenosine + Orthophosphate <=> Adenine + 2-Deoxy-D-ribose 1-phosphate (R02557, EC 2.4.2.1). Catalysed by purine-nucleoside phosphorylase: deoD.
- Dimethyl sulfone <=> Methanesulfonic acid. Dimethyl sulfone + 2 Reduced FMN + 2 Oxygen <=> Methanesulfonic acid + Formaldehyde + 2 FMN + 2 H2O (R10203, EC 1.14.14.35). Catalysed by dimethylsulfone monooxygenase: SAVERM_1208.
- Methanesulfonic acid <=> Sulfite. Methanesulfonic acid + Reduced FMN + Oxygen <=> FMN + Sulfite + H2O + Formaldehyde (R10206, EC 1.14.14.34, 1.14.14.5). Catalysed by FMN reductase: SAVERM_1207, SAVERM_3813, SAVERM_4764; alkanesulfonate monooxygenase: ssuD1 (SAVERM_1205), ssuD2 (SAVERM_1561), SAVERM_6696.
- L-Methionine <=> Methanethiol. L-Methionine + H2O <=> Methanethiol + Ammonia + 2-Oxobutanoate (R00654, EC 4.4.1.11). Catalysed by methionine-gamma-lyase: mgl (SAVERM_7062).
- Cob(I)yrinate a,c diamide <=> Adenosyl cobyrinate a,c diamide. Cob(I)yrinate a,c diamide + ATP <=> Adenosyl cobyrinate a,c diamide + Triphosphate (R05220, EC 2.5.1.17). Catalysed by cob(I)alamin adenosyltransferase: SAVERM_2874; cob(I)alamin adenosyltransferase: cobA.
- 1-(5'-Phosphoribosyl)-5-amino-4-imidazolecarboxamide <=> 5-Amino-4-imidazolecarboxyamide. 1-(5'-Phosphoribosyl)-5-amino-4-imidazolecarboxamide + Diphosphate <=> 5-Amino-4-imidazolecarboxyamide + 5-Phospho-alpha-D-ribose 1-diphosphate (R04378, EC 2.4.2.7). Catalysed by adenine phosphoribosyltransferase: apt.
- Hypoxanthine <=> Adenine. Adenine + H2O <=> Hypoxanthine + Ammonia (R01244, EC 3.5.4.2). Catalysed by adenine deaminase: add5 (SAVERM_5577).
- Hypoxanthine <=> Deoxyinosine. Deoxyinosine + Orthophosphate <=> Hypoxanthine + 2-Deoxy-D-ribose 1-phosphate (R02748, EC 2.4.2.1). Catalysed by purine-nucleoside phosphorylase: deoD.
- IMP <=> Hypoxanthine. IMP + Diphosphate <=> Hypoxanthine + 5-Phospho-alpha-D-ribose 1-diphosphate (R01132, EC 2.4.2.8). Catalysed by hypoxanthine phosphoribosyltransferase: hprT.
- IMP <=> GMP. IMP + Ammonia + NADP+ <=> GMP + NADPH + H+ (R01134, EC 1.7.1.7). Catalysed by GMP reductase: guaB3 (SAVERM_6884).
- Dimethylallyl diphosphate <=> tRNA containing 6-isopentenyladenosine. Dimethylallyl diphosphate + tRNA adenine <=> Diphosphate + tRNA containing 6-isopentenyladenosine (R01122, EC 2.5.1.75). Catalysed by tRNA dimethylallyltransferase: miaA (SAVERM_2475).
- 3-Methyl-2-oxobutanoic acid <=> L-Valine. L-Valine + Pyruvate <=> 3-Methyl-2-oxobutanoic acid + L-Alanine (R01215, EC 2.6.1.66). Catalysed by alanine-synthesizing transaminase: aspB1, aspB3.
- 3-Methyl-2-oxobutanoic acid <=> L-Valine. L-Valine + H2O + NAD+ <=> 3-Methyl-2-oxobutanoic acid + Ammonia + NADH + H+ (R01434, EC 1.4.1.23). Catalysed by valine dehydrogenase (NAD+): vdh (SAVERM_4132).
- 3-Methyl-2-oxobutanoic acid <=> [Dihydrolipoyllysine-residue (2-methylpropanoyl)transferase] S-(2-methylpropanoyl)dihydrolipoyllysine. 3-Methyl-2-oxobutanoic acid + Enzyme N6-(lipoyl)lysine <=> [Dihydrolipoyllysine-residue (2-methylpropanoyl)transferase] S-(2-methylpropanoyl)dihydrolipoyllysine + CO2 (R01701, EC 1.2.4.4). Catalysed by 2-oxoisovalerate dehydrogenase E1 component subunit alpha: bkdA, bkdF; 2-oxoisovalerate dehydrogenase E1 component subunit beta: bkdB, bkdG.
- 2-Oxobutanoate <=> 2-(alpha-Hydroxypropyl)thiamine diphosphate. 2-Oxobutanoate + Thiamin diphosphate <=> 2-(alpha-Hydroxypropyl)thiamine diphosphate + CO2 (R10996, EC 1.2.4.4). Catalysed by 2-oxoisovalerate dehydrogenase E1 component subunit alpha: bkdA, bkdF; 2-oxoisovalerate dehydrogenase E1 component subunit beta: bkdB, bkdG.
- 2-(alpha-Hydroxypropyl)thiamine diphosphate <=> Enzyme N6-(S-propyldihydrolipoyl)lysine. 2-(alpha-Hydroxypropyl)thiamine diphosphate + Enzyme N6-(lipoyl)lysine <=> Enzyme N6-(S-propyldihydrolipoyl)lysine + Thiamin diphosphate (R10997, EC 1.2.4.4). Catalysed by 2-oxoisovalerate dehydrogenase E1 component subunit alpha: bkdA, bkdF; 2-oxoisovalerate dehydrogenase E1 component subunit beta: bkdB, bkdG.
- (S)-3-Methyl-2-oxopentanoic acid <=> [Dihydrolipoyllysine-residue (2-methylpropanoyl)transferase] S-(2-methylbutanoyl)dihydrolipoyllysine. (S)-3-Methyl-2-oxopentanoic acid + Enzyme N6-(lipoyl)lysine <=> [Dihydrolipoyllysine-residue (2-methylpropanoyl)transferase] S-(2-methylbutanoyl)dihydrolipoyllysine + CO2 (R04225, EC 1.2.4.4). Catalysed by 2-oxoisovalerate dehydrogenase E1 component subunit alpha: bkdA, bkdF; 2-oxoisovalerate dehydrogenase E1 component subunit beta: bkdB, bkdG.
- (S)-2-Methylbutanoyl-CoA <=> [Dihydrolipoyllysine-residue (2-methylpropanoyl)transferase] S-(2-methylbutanoyl)dihydrolipoyllysine. (S)-2-Methylbutanoyl-CoA + Enzyme N6-(dihydrolipoyl)lysine <=> CoA + [Dihydrolipoyllysine-residue (2-methylpropanoyl)transferase] S-(2-methylbutanoyl)dihydrolipoyllysine (R03174, EC 2.3.1.168). Catalysed by 2-oxoisovalerate dehydrogenase E2 component (dihydrolipoyl transacylase): bkdC, bkdH.
- alpha-D-Glucose <=> D-Fructose (R00878, EC 5.3.1.5). Catalysed by xylose isomerase: xylA (SAVERM_7182).
- D-Fructose <=> D-Fructose 6-phosphate. ATP + D-Fructose <=> ADP + D-Fructose 6-phosphate (R00760, EC 2.7.1.4). Catalysed by fructokinase: scrK1 (SAVERM_5705), scrK2 (SAVERM_6287).
- D-Fructose 1-phosphate <=> Glycerone phosphate. D-Fructose 1-phosphate <=> Glycerone phosphate + D-Glyceraldehyde (R02568, EC 4.1.2.13). Catalysed by fructose-bisphosphate aldolase, class II: gatY, fbaA.
- D-Fructose 1-phosphate <=> D-Fructose 1,6-bisphosphate. ATP + D-Fructose 1-phosphate <=> ADP + D-Fructose 1,6-bisphosphate (R13203, EC 2.7.1.56). Catalysed by 1-phosphofructokinase: fruB (SAVERM_3689).
- D-Fructose <=> D-Fructose 1-phosphate. Protein N(pi)-phospho-L-histidine + D-Fructose <=> Protein histidine + D-Fructose 1-phosphate (R03232, EC 2.7.1.202). Catalysed by fructose PTS system EIIBC or EIIC component: fruA (SAVERM_3688).
- alpha-D-Glucose <=> beta-D-Glucose (R01602, EC 5.1.3.3). Catalysed by aldose 1-epimerase: SAVERM_4521, galM1, galM2.
- beta-D-Glucose <=> beta-D-Glucose 6-phosphate. ATP + beta-D-Glucose <=> ADP + beta-D-Glucose 6-phosphate (R01600, EC 2.7.1.2). Catalysed by glucokinase: SAVERM_1476, SAVERM_1980, SAVERM_3940, glkA1.
- beta-D-Glucose <=> beta-D-Glucose 6-phosphate. Polyphosphate + beta-D-Glucose <=> Polyphosphate + beta-D-Glucose 6-phosphate (R02187, EC 2.7.1.63). Catalysed by polyphosphate glucokinase: ppgK.
- alpha-D-Glucose 6-phosphate <=> alpha-D-Glucose. Protein N(pi)-phospho-L-histidine + D-Glucose <=> Protein histidine + alpha-D-Glucose 6-phosphate (R02738, EC 2.7.1.199). Catalysed by sugar PTS system EIIA component: ptsA (SAVERM_6975).
- CTP <=> CMP. CTP + H2O <=> CMP + Diphosphate (R00515, EC 3.6.1.-). Catalysed by nucleoside triphosphate pyrophosphatase: SAVERM_3335.
- CMP <=> Cytidine. CMP + H2O <=> Cytidine + Orthophosphate (R00511, EC 3.1.3.5). Catalysed by 5'-nucleotidase: ushA; 5'-nucleotidase: nagD.
- Cytidine <=> Uridine. Cytidine + H2O <=> Uridine + Ammonia (R01878, EC 3.5.4.5). Catalysed by cytidine deaminase: cdd2 (SAVERM_3366).
- Uracil <=> Cytosine. Cytosine + H2O <=> Uracil + Ammonia (R00974, EC 3.5.4.1). Catalysed by cytosine/creatinine deaminase: SAVERM_4899; cytosine/creatinine deaminase: cdd4 (SAVERM_4806).
- Uracil <=> Pseudouridine 5'-phosphate. Uracil + D-Ribose 5-phosphate <=> Pseudouridine 5'-phosphate + H2O (R01055, EC 4.2.1.70). Catalysed by pseudouridylate synthase: indA (SAVERM_6267).
- CMP <=> Cytidine. ATP + Cytidine <=> ADP + CMP (R00513, EC 2.7.1.48). Catalysed by uridine kinase: SAVERM_3350.
- CMP <=> Cytidine. UTP + Cytidine <=> UDP + CMP (R00516). Catalysed by uridine kinase: SAVERM_3350.
- CMP <=> Cytidine. GTP + Cytidine <=> GDP + CMP (R00517, EC 2.7.1.48). Catalysed by uridine kinase: SAVERM_3350.
- CMP <=> Cytidine. dATP + Cytidine <=> dADP + CMP (R01548). Catalysed by uridine kinase: SAVERM_3350.
- CMP <=> Cytidine. dGTP + Cytidine <=> dGDP + CMP (R02091). Catalysed by uridine kinase: SAVERM_3350.
- CMP <=> Cytidine. dCTP + Cytidine <=> dCDP + CMP (R02371). Catalysed by uridine kinase: SAVERM_3350.
- CMP <=> Cytidine. dUTP + Cytidine <=> dUDP + CMP (R02372). Catalysed by uridine kinase: SAVERM_3350.
- CDP <=> CMP. ATP + CMP <=> ADP + CDP (R00512, EC 2.7.4.25). Catalysed by CMP/dCMP kinase: cmk (SAVERM_6522).
- dCTP <=> dUTP. dCTP + H2O <=> dUTP + Ammonia (R02325, EC 3.5.4.13). Catalysed by dCTP deaminase: dcd (SAVERM_4464).
- dUDP <=> dUMP. ATP + dUMP <=> ADP + dUDP (R02098, EC 2.7.4.9). Catalysed by dTMP kinase: tmk.
- D-Proline <=> 1-Pyrroline-2-carboxylate. D-Proline + Oxygen <=> 1-Pyrroline-2-carboxylate + Hydrogen peroxide (R02894, EC 1.4.3.3). Catalysed by D-amino-acid oxidase: dao.
- Cadaverine <=> 5-Aminopentanal. Cadaverine + H2O + Oxygen <=> 5-Aminopentanal + Ammonia + Hydrogen peroxide (R06740, EC 1.4.3.21). Catalysed by primary-amine oxidase: SAVERM_2149.
- L-Serine <=> Dehydroalanine. L-Serine <=> Dehydroalanine + H2O (R00590, EC 4.3.1.17). Catalysed by L-serine dehydratase: sdaA.
- L-Serine <=> L-Cysteine. L-Serine + Hydrogen sulfide <=> L-Cysteine + H2O (R00891, EC 4.2.1.22). Catalysed by cystathionine beta-synthase: cysM1, SAVERM_5615.
- L-Serine <=> 5,10-Methylenetetrahydromethanopterin. L-Serine + 5,6,7,8-Tetrahydromethanopterin <=> 5,10-Methylenetetrahydromethanopterin + Glycine + H2O (R09099, EC 2.1.2.1). Catalysed by glycine hydroxymethyltransferase: glyA1, glyA2, glyA3.
- D-Glycerate <=> 2-Hydroxy-3-oxopropanoate. D-Glycerate + NAD+ <=> 2-Hydroxy-3-oxopropanoate + NADH + H+ (R01745, EC 1.1.1.60). Catalysed by 2-hydroxy-3-oxopropionate reductase: garR (SAVERM_2025).
- D-Glycerate <=> 2-Hydroxy-3-oxopropanoate. D-Glycerate + NADP+ <=> 2-Hydroxy-3-oxopropanoate + NADPH + H+ (R01747, EC 1.1.1.60). Catalysed by 2-hydroxy-3-oxopropionate reductase: garR.
- Chitin <=> N-Acetyl-D-glucosamine. Chitin + H2O <=> N-Acetyl-D-glucosamine + Chitin (R01206, EC 3.2.1.14). Catalysed by chitinase: chiC1 (SAVERM_2878), chiC2 (SAVERM_6918).
- Chitosan <=> D-Glucosaminide. Chitosan + H2O <=> D-Glucosaminide + Chitosan (R02833, EC 3.2.1.132). Catalysed by chitosanase: csn2 (SAVERM_6191).
- Chitin <=> Chitobiose. Chitin + H2O <=> Chitobiose + Chitin (R02334, EC 3.2.1.14). Catalysed by chitinase: chiC1, chiC2.
- Chitobiose <=> N-Acetyl-D-glucosamine. Chitobiose + H2O <=> 2 N-Acetyl-D-glucosamine (R00022, EC 3.2.1.52). Catalysed by beta-N-acetylhexosaminidase: nagZ1 (SAVERM_3019), nagZ5 (SAVERM_5302); hexosaminidase: nagZ2, nagZ3, nagZ4.
- Uroporphyrinogen I <=> Coproporphyrinogen I. Uroporphyrinogen I <=> Coproporphyrinogen I + 4 CO2 (R04972, EC 4.1.1.37). Catalysed by uroporphyrinogen decarboxylase: hemE.
- Protoporphyrin <=> Magnesium protoporphyrin. ATP + Protoporphyrin + Magnesium cation + H2O <=> ADP + Orthophosphate + Magnesium protoporphyrin + 2 H+ (R03877, EC 6.6.1.1). Catalysed by magnesium chelatase subunit D: chlI (SAVERM_6414).
- Heme <=> Heme O. Heme + H2O + trans,trans-Farnesyl diphosphate <=> Heme O + Diphosphate (R07411, EC 2.5.1.141). Catalysed by heme o synthase: ctaB (SAVERM_6316).
- Heme O <=> Heme A. Heme O + H2O + 2 Acceptor <=> Heme A + 2 Reduced acceptor (R07412, EC 1.17.99.9). Catalysed by heme a synthase: ctaA (SAVERM_6320).
- Heme <=> Biliverdin. Heme + 6 Reduced ferredoxin + 3 Oxygen + 6 H+ <=> Biliverdin + Fe2+ + CO + 6 Oxidized ferredoxin + 3 H2O (R11579, EC 1.14.15.20). Catalysed by heme oxygenase (biliverdin-producing, ferredoxin): hmuO (SAVERM_5930).
- Hydroxyproline <=> L-1-Pyrroline-3-hydroxy-5-carboxylate. Hydroxyproline + NAD+ <=> L-1-Pyrroline-3-hydroxy-5-carboxylate + NADH + H+ (R03291, EC 1.5.1.2). Catalysed by pyrroline-5-carboxylate reductase: proC.
- Hydroxyproline <=> L-1-Pyrroline-3-hydroxy-5-carboxylate. Hydroxyproline + NADP+ <=> L-1-Pyrroline-3-hydroxy-5-carboxylate + NADPH + H+ (R03293, EC 1.5.1.2). Catalysed by pyrroline-5-carboxylate reductase: proC.
- L-Proline <=> D-Proline (R01255, EC 5.1.1.4). Catalysed by proline racemase: SAVERM_1730.
- alpha-D-Ribose 1-phosphate <=> D-Ribose 5-phosphate (R01057, EC 5.4.2.2). Catalysed by phosphoglucomutase: pgmA.
- UMP <=> UTP. UTP + H2O <=> UMP + Diphosphate (R00662, EC 3.6.1.-). Catalysed by nucleoside triphosphate pyrophosphatase: SAVERM_3335.
- UMP <=> Uridine. UMP + H2O <=> Uridine + Orthophosphate (R00963, EC 3.1.3.5). Catalysed by 5'-nucleotidase: ushA; 5'-nucleotidase: nagD.
- UMP <=> Uracil. UMP + Diphosphate <=> Uracil + 5-Phospho-alpha-D-ribose 1-diphosphate (R00966, EC 2.4.2.9). Catalysed by uracil phosphoribosyltransferase: uraP (SAVERM_4178); pyrimidine operon attenuation protein / uracil phosphoribosyltransferase: pyrR (SAVERM_6862).
- UMP <=> Uridine. UTP + Uridine <=> UDP + UMP (R00967). Catalysed by uridine kinase: SAVERM_3350.
- UMP <=> Uridine. GTP + Uridine <=> GDP + UMP (R00968, EC 2.7.1.48). Catalysed by uridine kinase: SAVERM_3350.
- UMP <=> Uridine. ITP + Uridine <=> IDP + UMP (R00970). Catalysed by uridine kinase: SAVERM_3350.
- UMP <=> Uridine. dGTP + Uridine <=> dGDP + UMP (R01880). Catalysed by uridine kinase: SAVERM_3350.
- UMP <=> Uridine. dTTP + Uridine <=> dTDP + UMP (R02097). Catalysed by uridine kinase: SAVERM_3350.
- UMP <=> Uridine. dCTP + Uridine <=> dCDP + UMP (R02327). Catalysed by uridine kinase: SAVERM_3350.
- UMP <=> Uridine. dUTP + Uridine <=> dUDP + UMP (R02332). Catalysed by uridine kinase: SAVERM_3350.
- Thiamin diphosphate <=> Thiamin monophosphate. Thiamin diphosphate + H2O <=> Thiamin monophosphate + Orthophosphate (R00615, EC 3.6.1.-). Catalysed by ribosome biogenesis GTPase / thiamine phosphate phosphatase: engC, SAVERM_3043.
- Thiamin diphosphate <=> Thiamin triphosphate. Thiamin diphosphate + ADP <=> Thiamin triphosphate + AMP (R11319, EC 2.7.4.3). Catalysed by adenylate kinase: adk.
- 1-Phosphatidyl-D-myo-inositol <=> Inositol 1-phosphate. 1-Phosphatidyl-D-myo-inositol + H2O <=> Inositol 1-phosphate + 1,2-Diacyl-sn-glycerol (R03332, EC 3.1.4.3). Catalysed by phospholipase C: plcA (SAVERM_1715).
- Inositol 1-phosphate <=> myo-Inositol. Inositol 1-phosphate + H2O <=> myo-Inositol + Orthophosphate (R01185, EC 3.1.3.25). Catalysed by myo-inositol-1(or 4)-monophosphatase: suhB1, suhB2.
- myo-Inositol <=> 2,4,6/3,5-Pentahydroxycyclohexanone. myo-Inositol + NAD+ <=> 2,4,6/3,5-Pentahydroxycyclohexanone + NADH + H+ (R01183, EC 1.1.1.18). Catalysed by myo-inositol 2-dehydrogenase / D-chiro-inositol 1-dehydrogenase: iolG1 (SAVERM_1234), SAVERM_1985, iolG2 (SAVERM_7188).
- 2,4,6/3,5-Pentahydroxycyclohexanone <=> 3D-3,5/4-Trihydroxycyclohexane-1,2-dione. 2,4,6/3,5-Pentahydroxycyclohexanone <=> 3D-3,5/4-Trihydroxycyclohexane-1,2-dione + H2O (R02782, EC 4.2.1.44). Catalysed by inosose dehydratase: iolE1 (SAVERM_5337), iolE2 (SAVERM_7154).
- 3D-3,5/4-Trihydroxycyclohexane-1,2-dione <=> 5-Deoxy-D-glucuronate. 3D-3,5/4-Trihydroxycyclohexane-1,2-dione + H2O <=> 5-Deoxy-D-glucuronate (R08603, EC 3.7.1.22). Catalysed by 3D-(3,5/4)-trihydroxycyclohexane-1,2-dione acylhydrolase (decyclizing): iolD1 (SAVERM_5341), iolD2 (SAVERM_7147).
- 5-Deoxy-D-glucuronate <=> 2-Deoxy-5-keto-D-gluconic acid (R08503, EC 5.3.1.30). Catalysed by 5-deoxy-glucuronate isomerase: iolB1 (SAVERM_5340), iolB2 (SAVERM_7148).
- 1-Phosphatidyl-D-myo-inositol <=> Phosphatidyl-myo-inositol monomannoside. GDP-D-mannose + 1-Phosphatidyl-D-myo-inositol <=> GDP + Phosphatidyl-myo-inositol monomannoside (R12038, EC 2.4.1.345). Catalysed by phosphatidyl-myo-inositol alpha-mannosyltransferase: SAVERM_6828.
- Phosphatidyl-myo-inositol monomannoside <=> Triacylated phosphatidyl-myo-inositol monomannoside. Acyl-CoA + Phosphatidyl-myo-inositol monomannoside <=> CoA + Triacylated phosphatidyl-myo-inositol monomannoside (R12039, EC 2.3.1.265). Catalysed by phosphatidylinositol dimannoside acyltransferase: plsC5 (SAVERM_6827).
- Triacylated phosphatidyl-myo-inositol monomannoside <=> Triacylated phosphatidyl-myo-inositol dimannoside. GDP-D-mannose + Triacylated phosphatidyl-myo-inositol monomannoside <=> GDP + Triacylated phosphatidyl-myo-inositol dimannoside (R12041, EC 2.4.1.346). Catalysed by phosphatidyl-myo-inositol dimannoside synthase: SAVERM_6067.
- Triacylated phosphatidyl-myo-inositol dimannoside <=> Triacylated phosphatidyl-myo-inositol trimannoside. GDP-D-mannose + Triacylated phosphatidyl-myo-inositol dimannoside <=> GDP + Triacylated phosphatidyl-myo-inositol trimannoside (R11994, EC 2.4.1.-). Catalysed by alpha-1,6-mannosyltransferase: SAVERM_6935.
- Phosphatidyl-myo-inositol monomannoside <=> Phosphatidyl-myo-inositol dimannoside. GDP-D-mannose + Phosphatidyl-myo-inositol monomannoside <=> GDP + Phosphatidyl-myo-inositol dimannoside (R12040, EC 2.4.1.346). Catalysed by phosphatidyl-myo-inositol dimannoside synthase: SAVERM_6067.
- Phosphatidyl-myo-inositol dimannoside <=> Triacylated phosphatidyl-myo-inositol dimannoside. Acyl-CoA + Phosphatidyl-myo-inositol dimannoside <=> CoA + Triacylated phosphatidyl-myo-inositol dimannoside (R12042, EC 2.3.1.265). Catalysed by phosphatidylinositol dimannoside acyltransferase: plsC5.
- Menaquinone <=> Menaquinol. Menaquinone + H+ + NADH <=> Menaquinol + NAD+ (R02964, EC 1.6.5.2). Catalysed by NAD(P)H dehydrogenase (quinone): wrbA (SAVERM_2661); NAD(P)H dehydrogenase (quinone): SAVERM_4874, SAVERM_883.
- 4-Hydroxybenzoate <=> 3,4-Dihydroxybenzoate. 4-Hydroxybenzoate + Oxygen + NADPH + H+ <=> 3,4-Dihydroxybenzoate + NADP+ + H2O (R01298, EC 1.14.13.2). Catalysed by p-hydroxybenzoate 3-monooxygenase: pobA (SAVERM_3517).
- 2-Polyprenyl-6-methoxy-1,4-benzoquinone <=> 2-Polyprenyl-3-methyl-6-methoxy-1,4-benzoquinone. 2-Polyprenyl-6-methoxy-1,4-benzoquinone + S-Adenosyl-L-methionine <=> 2-Polyprenyl-3-methyl-6-methoxy-1,4-benzoquinone + S-Adenosyl-L-homocysteine (R08774). Catalysed by demethylmenaquinone methyltransferase / 2-methoxy-6-polyprenyl-1,4-benzoquinol methylase: menG.
- Links Ubiquinol and Ubiquinone. 2 Ubiquinol + Oxygen + 4 H+ <=> 2 Ubiquinone + 2 H2O + 4 H+ (R11325, EC 7.1.1.7). Catalysed by cytochrome bd ubiquinol oxidase subunit I: cydA2 (SAVERM_1923), cydA1 (SAVERM_4260); cytochrome bd ubiquinol oxidase subunit II: cydB2 (SAVERM_1924), cydB1 (SAVERM_4259).
- L-Homocysteine <=> L-Methionine. S-Methyl-L-methionine + L-Homocysteine <=> 2 L-Methionine (R11063, EC 2.1.1.10). Catalysed by homocysteine S-methyltransferase: mmuM (SAVERM_2111).
- meso-2,6-Diaminoheptanedioate <=> UDP-N-acetylmuramoyl-L-alanyl-gamma-D-glutamyl-meso-2,6-diaminopimelate. ATP + UDP-N-acetylmuramoyl-L-alanyl-D-glutamate + meso-2,6-Diaminoheptanedioate <=> ADP + Orthophosphate + UDP-N-acetylmuramoyl-L-alanyl-gamma-D-glutamyl-meso-2,6-diaminopimelate (R02788, EC 6.3.2.13). Catalysed by UDP-N-acetylmuramoyl-L-alanyl-D-glutamate--2,6-diaminopimelate ligase: murE (SAVERM_6117).
- UDP-N-acetylmuramoyl-L-alanyl-gamma-D-glutamyl-meso-2,6-diaminopimelate <=> UDP-N-acetylmuramoyl-L-alanyl-D-glutamyl-6-carboxy-L-lysyl-D-alanyl-D-alanine. ATP + UDP-N-acetylmuramoyl-L-alanyl-gamma-D-glutamyl-meso-2,6-diaminopimelate + D-Alanyl-D-alanine <=> ADP + Orthophosphate + UDP-N-acetylmuramoyl-L-alanyl-D-glutamyl-6-carboxy-L-lysyl-D-alanyl-D-alanine (R04617, EC 6.3.2.10). Catalysed by UDP-N-acetylmuramoyl-tripeptide--D-alanyl-D-alanine ligase: murF (SAVERM_6118).
- UDP-N-acetylmuramoyl-L-alanyl-D-glutamyl-6-carboxy-L-lysyl-D-alanyl-D-alanine <=> Undecaprenyl-diphospho-N-acetylmuramoyl-L-alanyl-D-glutamyl-meso-2,6-diaminopimeloyl-D-alanyl-D-alanine. UDP-N-acetylmuramoyl-L-alanyl-D-glutamyl-6-carboxy-L-lysyl-D-alanyl-D-alanine + di-trans,poly-cis-Undecaprenyl phosphate <=> UMP + Undecaprenyl-diphospho-N-acetylmuramoyl-L-alanyl-D-glutamyl-meso-2,6-diaminopimeloyl-D-alanyl-D-alanine (R05630, EC 2.7.8.13). Catalysed by phospho-N-acetylmuramoyl-pentapeptide-transferase: murX (SAVERM_6119).
- Undecaprenyl-diphospho-N-acetylmuramoyl-L-alanyl-D-glutamyl-meso-2,6-diaminopimeloyl-D-alanyl-D-alanine <=> Undecaprenyl-diphospho-N-acetylmuramoyl-(N-acetylglucosamine)-L-alanyl-D-glutamyl-meso-2,6-diaminopimeloyl-D-alanyl-D-alanine. Undecaprenyl-diphospho-N-acetylmuramoyl-L-alanyl-D-glutamyl-meso-2,6-diaminopimeloyl-D-alanyl-D-alanine + UDP-N-acetyl-alpha-D-glucosamine <=> Undecaprenyl-diphospho-N-acetylmuramoyl-(N-acetylglucosamine)-L-alanyl-D-glutamyl-meso-2,6-diaminopimeloyl-D-alanyl-D-alanine + UDP (R05032, EC 2.4.1.227). Catalysed by UDP-N-acetylglucosamine--N-acetylmuramyl-(pentapeptide) pyrophosphoryl-undecaprenol N-acetylglucosamine transferase: murG (SAVERM_6122).
- Sucrose <=> D-Glucose + D-Fructose. Sucrose + H2O <=> D-Fructose + D-Glucose (R00801, EC 3.2.1.20). Catalysed by alpha-glucosidase: aglA1 (SAVERM_1724), aglA2 (SAVERM_5980), treA (SAVERM_6307), SAVERM_6969.
- UDP-glucose <=> alpha,alpha'-Trehalose 6-phosphate. UDP-glucose + alpha-D-Glucose 6-phosphate <=> UDP + alpha,alpha'-Trehalose 6-phosphate (R02737, EC 2.4.1.15). Catalysed by trehalose 6-phosphate synthase: otsA (SAVERM_3936).
- alpha,alpha'-Trehalose 6-phosphate <=> alpha,alpha-Trehalose. alpha,alpha'-Trehalose 6-phosphate + H2O <=> alpha,alpha-Trehalose + Orthophosphate (R02778, EC 3.1.3.12). Catalysed by trehalose 6-phosphate phosphatase: otsB (SAVERM_3937).
- Cellulose <=> Cellobiose. Cellulose + H2O <=> Cellulose + Cellobiose (R02886, EC 3.2.1.91). Catalysed by cellulose 1,4-beta-cellobiosidase: guxA2 (SAVERM_1853), guxA1 (SAVERM_557).
- Cellobiose <=> D-Glucose. Cellobiose + H2O <=> 2 D-Glucose (R00306, EC 3.2.1.21). Catalysed by beta-glucosidase: SAVERM_2578, SAVERM_2708; beta-glucosidase: bglC1, bglC2, bglC3.
- Cellulose <=> Cellodextrin. Cellulose + H2O <=> Cellulose + Cellodextrin (R11307, EC 3.2.1.4). Catalysed by endoglucanase: celA2 (SAVERM_1854), cslZ (SAVERM_5217), celA5 (SAVERM_6896).
- Cellodextrin <=> Cellobiose. Cellodextrin + (n-2) H2O <=> (n-2) D-Glucose + Cellobiose (R02887, EC 3.2.1.21). Catalysed by beta-glucosidase: SAVERM_2578, SAVERM_2708; beta-glucosidase: bglC1, bglC2, bglC3.

This pathway is Metabolic pathways - Streptomyces avermitilis.
KEGG pathway sma01100
